One subsystem of bsubtilis (hollowjellyfish0405/GEM-Analysis-gapseq-AlphaGEM-Zebrafish), a genome-scale metabolic model of an organism or community that the file does not name: 4 reactions and 6 genes.

reaction | equation | compartment | EC | gene rule | PMID
Acetyl-CoA:L-homoserine O-acetyltransferase | Acetyl-CoA + L-Homoserine => CoA + O-Acetyl-L-homoserine | cytosol | 2.3.1.31 | sp_P54167_P54167 | -
O-acetyl-L-homoserine:methanethiol 3-amino-3-carboxypropyltransferase | MTTL + O-Acetyl-L-homoserine => H+ + L-Methionine + Acetate | cytosol | 2.5.1.49 | sp_O05394_O05394 or sp_O31632_O31632 | -
O-acetyl-L-homoserine:hydrogen sulfide S-(3-amino-3-carboxypropyl)transferase | O-Acetyl-L-homoserine + H2S => Acetate + Homocysteine | cytosol | 2.5.1.49 | sp_O05394_O05394 or sp_O31632_O31632 | -
O3-acetyl-L-serine:thiosulfate 2-amino-2-carboxyethyltransferase (reducing, L-cysteine-forming) | O-Acetyl-L-serine + H2S2O3 + trdrd => H+ + Acetate + L-Cysteine + Sulfite + trdox | cytosol | 2.5.1.47 | sp_O05393_O05393 or sp_O05394_O05394 or sp_O31632_O31632 or sp_O34476_O34476 or sp_P37887_P37887 | -

Genes: sp_O05394_O05394, sp_O31632_O31632, sp_P54167_P54167, sp_O05393_O05393, sp_O34476_O34476, sp_P37887_P37887

Subsystem: L-homocysteine biosynthesis